1316412.3 (emmamglass/PATHGENN): Xylene degradation
Organism: Streptococcus sp. HSISS3
3 reactions and 3 genes.
The model file names no subsystems; reactions are grouped by the subsystem or pathway that their identifiers have in BiGG, VMH, KEGG or MetaCyc, so a group may be only a fragment of its pathway.
Identifiers like sif:Sinf_0835 are KEGG genes, often of other species, which seem to stand in for this genome's matching genes.

1. 2-Hydroxy-5-Methyl-Cis,Cis-Muconate 2-Oxo-5-Methyl-Cis-Muconate Isomerase, EC 5.3.2.-
   2-Hydroxy-5-methyl-cis,cis-muconate <=> 2-Oxo-5-methyl-cis-muconate  (cytosol)
   Genes: sif:Sinf_0835

2. 4-Methylcatechol:oxygen 2,3-oxidoreductase(decyclizing), EC 1.13.11.2
   4-Methylcatechol + O2 => 2-Hydroxy-5-methyl-cis,cis-muconic semialdehyde + H+  (cytosol)
   Genes: ssah:HSISS4_01223 or emu:EMQU_2386

3. 3-Methylcatechol:oxygen 2,3-oxidoreductase(decyclizing), EC 1.13.11.2
   3-Methylcatechol + O2 => 2-Hydroxy-6-oxo-hept-2,4-dienoate + H+  (cytosol)
   Genes: ssah:HSISS4_01223 or emu:EMQU_2386